One subsystem of EMBL GEMs Stomatobaculum longum ACC2, a genome-scale metabolic model of Stomatobaculum longum ACC2: 3 reactions and 3 genes.
The model file names no subsystems; reactions are grouped by the subsystem or pathway that their identifiers have in BiGG, VMH, KEGG or MetaCyc, so a group may be only a fragment of its pathway.

reaction | equation | compartment | EC | gene rule | PMID
LL-diaminopimelate aminotransferase | LL-2,6-Diaminoheptanedioate + 2-Oxoglutarate => L-Glutamate + H+ + H2O + 2,3,4,5-Tetrahydrodipicolinate | cytosol | 2.6.1.83 | HMPREF9623_RS06025 | -
Ornithine transacetylase | N2-Acetyl-L-ornithine + L-Glutamate <=> N-Acetyl-L-glutamate + Ornithine | cytosol | 2.3.1.35 | HMPREF9623_RS07815 | -
Phenylacetate-CoA ligase (indoleacetate) | ATP + CoA + Indole 3 acetate => AMP + Diphosphate + S-2-(indol-3-yl)acetyl-CoA | cytosol | - | HMPREF9623_RS07030 | -

Genes: HMPREF9623_RS06025, HMPREF9623_RS07815, HMPREF9623_RS07030

Subsystem: Amino Acid Metabolism